Propanoate metabolism in an organism or community that the file does not name
Subsystem of Leaf427 (apachecolab/GEM-Generation-Pipeline), a genome-scale metabolic model of an organism or community that the file does not name. It holds 9 reactions and 8 genes.

1. Acetoacetyl-CoA:acetate CoA-transferase, EC 6.2.1.16
   Acetoacetate + ATP + CoA → Acetoacetyl-CoA + AMP + Diphosphate  (cytosol)
   Genes: WP_082537185.1

2. 2-methylcitrate dehydratase, EC 4.2.1.79
   2-Methylcitrate → Cis-2-Methylaconitate + H_2O  (cytosol)

3. 2-methylisocitrate dehydratase, EC 4.2.1.99
   Cis-2-Methylaconitate + H_2O ⇌ Methylisocitrate  (cytosol)
   Genes: WP_082537268.1

4. Methylmalonyl-CoA epimerase, EC 5.1.99.1
   (R)-Methylmalonyl-CoA ⇌ (S)-Methylmalonyl-CoA  (cytosol)

5. Acetate-CoA ligase (ADP-forming), EC 6.2.1.13
   ATP + CoA + Propionate (n-C3:0) → ADP + Phosphate + Propanoyl-CoA  (cytosol)
   Genes: WP_056692557.1 or WP_056698165.1

6. Propionyl-CoA carboxylase, EC 6.4.1.3
   ATP + Bicarbonate + Propanoyl-CoA → ADP + H+ + (S)-Methylmalonyl-CoA + Phosphate  (cytosol)
   Genes: WP_056695186.1

7. Phosphate acetyltransferase, EC 2.3.1.222, 2.3.1.8
   Phosphate + Propanoyl-CoA → CoA + Propanoyl phosphate  (cytosol)
   Genes: WP_056693476.1

8. Propionate kinase, EC 2.7.2.15
   ADP + Propanoyl phosphate ⇌ ATP + Propionate (n-C3:0)  (cytosol)
   Genes: WP_056700127.1

9. Acetyl-CoA synthase (propionate), EC 6.2.1.17
   ATP + CoA + Propionate (n-C3:0) → AMP + Propanoyl-CoA + Diphosphate  (cytosol)
   Genes: WP_056696564.1

Genes: WP_082537185.1, WP_056692557.1, WP_056698165.1, WP_056696564.1, WP_082537268.1, WP_056700127.1, WP_056695186.1, WP_056693476.1